One carbon pool by folate in Listeria monocytogenes serotype 1/2a str. 04-5457
Subsystem of 1196181.4 (emmamglass/PATHGENN), a genome-scale metabolic model of Listeria monocytogenes serotype 1/2a str. 04-5457. It holds 15 reactions and 14 genes.
The model file names no subsystems; reactions are grouped by the subsystem or pathway that their identifiers have in BiGG, VMH, KEGG or MetaCyc, so a group may be only a fragment of its pathway.
The model names genes by KEGG entries, such as lmt:LMRG_00798. These are probably homologs, not this organism's own genes.

reaction | equation | compartment | EC | gene rule | PMID
RXN-6321 | 5-Formyltetrahydrofolate + H+ -> 5-10-Methenyltetrahydrofolate + H2O | cytosol | 2.1.2.10 | lmt:LMRG_00798 | -
Methenyltetrahydrofolate Cyclohydrolase | H+ + 10-Formyltetrahydrofolate <-> H2O + 5-10-Methenyltetrahydrofolate | cytosol | 3.5.4.9 | pbk:Back11_04660 or lmo:lmo1360 | -
Methylenetetrahydrofolate Dehydrogenase (Nadp+) | NADPH + 5-10-Methenyltetrahydrofolate <-> NADP + 5-10-Methylenetetrahydrofolate | cytosol | 1.5.1.5 | pbk:Back11_04660 or lmo:lmo1360 | -
5-Methyltetrahydrofolate:Nad+ Oxidoreductase | NADH + H+ + 5-10-Methylenetetrahydrofolate <-> NAD + 5-Methyltetrahydrofolate | cytosol | 1.5.1.20 | bbar:RHAL1_02630 | -
5,10-methylenetetrahydrofolate reductase (FADH)-(NADP) | NADPH + H+ + 5-10-Methylenetetrahydrofolate <-> NADP + 5-Methyltetrahydrofolate | cytosol | 1.5.1.20 | bbar:RHAL1_02630 | -
N2-Formyl-N1-(5-phospho-D-ribosyl)glycinamide formyltransferase | 2 H+ + Tetrahydrofolate + N-Formyl-GAR <-> GAR + H2O + 5-10-Methenyltetrahydrofolate | cytosol | 2.1.2.2 | lmo:lmo1766 | -
5-Formyltetrahydrofolate Cyclo-Ligase | ATP + 5-Formyltetrahydrofolate -> ADP + Phosphate + 5-10-Methenyltetrahydrofolate | cytosol | 6.3.3.2 | rum:CK1_06990 or lki:LKI_09915 or lmo:lmo1336 | -
Formate--Tetrahydrofolate Ligase | ATP + Formate + Tetrahydrofolate <-> 10-Formyltetrahydrofolate + ADP + Phosphate | cytosol | 6.3.4.3 | lmn:LM5578_2078 or asac:ATHSA_0965 | -
10-Formyltetrahydrofolate:L-methionyl-tRNA N-formyltransferase | L-Methionyl-tRNA + 10-Formyltetrahydrofolate <-> N-Formylmethionyl-tRNA + H+ + Tetrahydrofolate | cytosol | 2.1.2.9 | lmn:LM5578_2025 or eat:EAT1b_2867 | -
5,6,7,8-Tetrahydrofolate:Nadp+ Oxidoreductase | Folate + 2 NADPH + 2 H+ <-> 2 NADP + Tetrahydrofolate | cytosol | 1.5.1.3 | tpt:Tpet_1150 or lmn:LM5578_2075 | -
5,6,7,8-tetrahydrofolate:NADP+ oxidoreductase | NADP + Tetrahydrofolate <-> NADPH + H+ + Dihydrofolate | cytosol | 1.5.1.3 | tpt:Tpet_1150 or lmn:LM5578_2075 | -
Dihydrofolate:NAD+ oxidoreductase | NAD + Dihydrofolate <-> NADH + H+ + Folate | cytosol | 1.5.1.3 | tpt:Tpet_1150 or lmn:LM5578_2075 | -
5,6,7,8-Tetrahydrofolate:NAD+ oxidoreductase | 2 NAD + Tetrahydrofolate <-> 2 NADH + 2 H+ + Folate | cytosol | 1.5.1.3 | tpt:Tpet_1150 or lmn:LM5578_2075 | -
Dihydrofolate:NADP+ oxidoreductase | NADP + Dihydrofolate <-> NADPH + H+ + Folate | cytosol | 1.5.1.3 | tpt:Tpet_1150 or lmn:LM5578_2075 | -
5,6,7,8-Tetrahydrofolate:NAD+ oxidoreductase | NADH + H+ + Dihydrofolate <-> NAD + Tetrahydrofolate | cytosol | 1.5.1.3 | tpt:Tpet_1150 or lmn:LM5578_2075 | -

Genes: lmt:LMRG_00798, lmn:LM5578_2078, asac:ATHSA_0965, rum:CK1_06990, lki:LKI_09915, lmo:lmo1336, pbk:Back11_04660, lmo:lmo1360, bbar:RHAL1_02630, tpt:Tpet_1150, lmn:LM5578_2075, lmo:lmo1766, lmn:LM5578_2025, eat:EAT1b_2867